Nicotinate and nicotinamide metabolism in an organism or community that the file does not name
Subsystem of Opt208964_1_SEED_model (binfalse/BiVeS-SBML), a genome-scale metabolic model of an organism or community that the file does not name. It holds 13 reactions and 13 genes.
The model file names no subsystems; reactions are grouped by the subsystem or pathway that their identifiers have in BiGG, VMH, KEGG or MetaCyc, so a group may be only a fragment of its pathway.

1. ATP:NAD+ 2'-phosphotransferase, EC 2.7.1.23
   ATP + NAD <=> NADP + ADP  (cytosol)
   Genes: 0000000.0.peg.3088

2. L-aspartate oxidase, EC 1.4.3.16
   L-Aspartate + O2 => H+ + Iminoaspartate + H2O2  (cytosol)
   Genes: 0000000.0.peg.762

3. quinolinate synthase, EC 2.5.1.72
   Iminoaspartate + Glycerone-phosphate => Quinolinate + H+ + 2 H2O + Phosphate  (cytosol)
   Genes: 0000000.0.peg.1005

4. Nicotinate-nucleotide:pyrophosphate phosphoribosyltransferase, EC 2.4.2.19
   Quinolinate + 2 H+ + PRPP => CO2 + Nicotinate ribonucleotide + PPi  (cytosol)
   Genes: 0000000.0.peg.4524

5. Nicotinate D-ribonucleotide:pyrophosphate phosphoribosyltransferase, EC 2.4.2.11
   Nicotinate ribonucleotide + PPi <=> H+ + Niacin + PRPP  (cytosol)
   Genes: 0000000.0.peg.4376 or 0000000.0.peg.4916

6. Nicotinate D-ribonucleoside:orthophosphate ribosyltransferase, EC 2.4.2.1
   Nicotinate D-ribonucleoside + Phosphate <=> Ribose 1-phosphate + Niacin  (cytosol)
   Genes: 0000000.0.peg.313

7. N-Ribosylnicotinamide:orthophosphate ribosyltransferase, EC 2.4.2.1
   Phosphate + N-Ribosylnicotinamide <=> Ribose 1-phosphate + Nicotinamide  (cytosol)
   Genes: 0000000.0.peg.313

8. Nicotinamide amidohydrolase, EC 3.5.1.19
   Nicotinamide + H2O => NH3 + Niacin  (cytosol)
   Genes: 0000000.0.peg.4915

9. ATP:nicotinamide-nucleotide adenylyltransferase, EC 2.7.7.1
   ATP + Nicotinate ribonucleotide <=> PPi + Deamido-NAD  (cytosol)
   Genes: 0000000.0.peg.4005 or 0000000.0.peg.4914

10. Deamino-NAD+:ammonia ligase (AMP-forming), EC 6.3.1.5
   ATP + NH3 + Deamido-NAD => AMP + NAD + PPi  (cytosol)
   Genes: 0000000.0.peg.4917

11. ATP:N-ribosylnicotinamide 5'-phosphotransferase, EC 2.7.1.22
   ATP + N-Ribosylnicotinamide <=> Nicotinamide ribonucleotide + ADP  (cytosol)
   Genes: 0000000.0.peg.1957

12. ATP:nicotinamide-nucleotide adenylyltransferase, EC 2.7.7.1
   Nicotinamide ribonucleotide + ATP <=> NAD + PPi  (cytosol)
   Genes: 0000000.0.peg.4005 or 0000000.0.peg.4914

13. NADPH:NAD+ oxidoreductase (B-specific), EC 1.6.1.2
   NAD + NADPH <=> NADP + NADH  (cytosol)
   Genes: 0000000.0.peg.2991